SRR9222121.asm1 (Gibbons-Lab/2021_microbiome_course_data), a genome-scale metabolic model of an organism or community that the file does not name: subsystems with one or two reactions
The model file names no subsystems; reactions are grouped by the subsystem or pathway that their identifiers have in BiGG, VMH, KEGG or MetaCyc, so a group may be only a fragment of its pathway.

1 2 Propanediol Catabolism
1. R Propane 1 2 diol dehydratase
   (R)-Propane-1,2-diol → H2O + Propanal  (cytosol)
2. Alcohol dehydrogenase Propanal, EC 1.1.1.1, 1.1.1.2, 1.1.1.202, 1.1.1.21, 1.1.1.51
   H+ + NADH + Propanal ⇌ NAD+ + 1-Propanol  (cytosol)
   Genes: k141_1138_26 or k141_1261_40 or k141_654_33

Alternate Carbon
1. 1,3-propanediol dehydrogenase
   H+ + L-Lactaldehyde + NADPH ⇌ 1,3-Propanediol + NADP+  (cytosol)
   Genes: k141_769_79

Alanine, aspartate and glutamate metabolism
1. 3-Aminopropanoate 2-oxoglutarate aminotransferase
   2-Oxoglutarate + Beta-Alanine ⇌ L-Glutamate + Malonate semialdehyde  (cytosol)
   Genes: k141_1287_2
2. Aspartate 4-decarboxylase, EC 4.1.1.12
   L-Aspartate + H+ → L-Alanine + CO2  (cytosol)
   Genes: k141_654_142

Aromatic Acid Breakdown
1. Aldehyde dehydrogenase  4 hydroxyphenylacetaldehyde  NAD, EC 1.2.1.53
   4-Hydroxyphenylacetaldehyde + H2O + NAD+ ⇌ 4-Hydroxyphenylacetate + 2 H+ + NADH  (cytosol)
   Genes: k141_778_47

Aminosugars metabolism
1. Phosphoacetylglucosamine mutase, EC 5.4.2.3
   N-Acetyl-D-glucosamine 6-phosphate ⇌ N-Acetyl-D-glucosamine 1-phosphate  (cytosol)
   Genes: k141_1248_106

Fatty Acid Degradation
1. Fatty acid  CoA ligase  tetradecanoate
   ATP + CoA + Tetradecanoate (n-C14:0) → AMP + Diphosphate + Tetradecanoyl-CoA (n-C14:0CoA)  (cytosol)
   Genes: k141_1124_2 or k141_1239_1 or k141_529_1 or k141_850_1 or k141_889_1 or k141_902_36
2. Acyl-CoA dehydrogenase (tetradecanoyl-CoA), EC 1.3.99.3
   NAD+ + Tetradecanoyl-CoA (n-C14:0CoA) ⇌ H+ + NADH + Trans-Tetradec-2-enoyl-CoA  (cytosol)

Selenoamino acid metabolism
1. O3-Acetyl-L-serine acetate-lyase (adding hydrogen sulfide), cytosol, EC 2.5.1.47
   O-Acetyl-L-serine + Selenide → Acetate + Selenocysteine  (cytosol)
   Genes: k141_749_1
2. Selenocysteine lyase (nadph)
   NADPH + Selenocysteine → L-Alanine + NADP+ + Selenide  (cytosol)
   Genes: k141_822_28

Alternate Carbon, Butanediol Metabolism
1. Acetoin dehydrogenase
   R Acetoin + CoA + NAD+ → Acetaldehyde + Acetyl-CoA + H+ + NADH  (cytosol)
   Genes: k141_619_1

Vitamins & Cofactor Biosynthesis
1. MNXR85327, EC 3.5.1.90
   Adenosyl cobinamide + H2O ⇌ Adenosyl-cobyric acid + 1-Aminopropan-2-ol  (cytosol)
   Genes: k141_290_1

aminophosphonate metabolism
1. 2 aminoethylphosphonate pyruvate transaminase, EC 2.6.1.37
   2-Aminoethylphosphonate + Pyruvate → Phosphonoacetaldehyde + L-Alanine + H+  (cytosol)

Coenzymes and prosthetic groups
1. 4 amino 5 hydroxymethyl 2 methylpyrimidine synthetase
   5-amino-1-(5-phospho-D-ribosyl)imidazole + H2O → 4-Amino-5-hydroxymethyl-2-methylpyrimidine + Glycolaldehyde + 0.5 O2 + Phosphate  (cytosol)
   Genes: k141_974_48

Amino acid metabolism: Cysteine and Methionine metabolism
1. O-aceytlhomoserine thiol lyase
   O Acetyl L homoserine + Hydrogen sulfide → Acetate + L-Homocysteine + H+  (cytosol)
   Genes: k141_1338_1

IMP Biosynthesis
1. Phosphoribosylaminoimidazole carboxylase, EC 4.1.1.21
   5-amino-1-(5-phospho-D-ribosyl)imidazole + CO2 ⇌ 5-amino-1-(5-phospho-D-ribosyl)imidazole-4-carboxylate + H+  (cytosol)
   Genes: k141_1216_10 or k141_1216_11 or (k141_1216_10 and k141_1216_11) or (k141_1216_11 and k141_273_1)

Stickland Reaction
1. Branched-chain-amino-acid transaminase
   (S)-3-Methyl-2-oxopentanoate + L-Glutamate ⇌ 2-Oxoglutarate + L-Isoleucine  (cytosol)
   Genes: k141_164_2 or k141_822_52
2. D-alanine transaminase, EC 2.6.1.21
   2-Oxoglutarate + D-Alanine ⇌ D-Glutamate + Pyruvate  (cytosol)
   Genes: k141_654_129

Glycerolipid metabolism
1. Alcohol dehydrogenase  glycerol  NADP, EC 1.1.1.2, 1.1.1.21, 1.1.1.372, 1.1.1.72
   D-Glyceraldehyde + H+ + NADPH ⇌ Glycerol + NADP+  (cytosol)
   Genes: k141_1119_2 or k141_1261_40 or k141_654_33 or k141_76_90 or k141_76_93
2. D-Glyceraldehyde dehydrogenase, EC 1.2.1.3
   D-Glyceraldehyde + H2O + NAD+ → (R)-Glycerate + 2 H+ + NADH  (cytosol)
   Genes: k141_778_47

Ubiquinone Biosynthesis
1. S-adenosylmethione:2-demthylmenaquinone methyltransferase (menaquinone 8)
   2-Demethylmenaquinone 8 + S-Adenosyl-L-methionine + H+ → S-Adenosyl-L-homocysteine + Menaquinol 8  (cytosol)
   Genes: k141_676_3

Cofactor and Prosthetic Group Biosynthesis, Pantothenate and CoA Biosynthesis
1. ATP:pantetheine-4'-phosphate adenylyltransferase, EC 2.7.7.3
   ATP + H+ + Pantetheine 4'-phosphate → Dephospho-CoA + Diphosphate  (cytosol)
   Genes: k141_240_1

Pentose and glucuronate interconversions
1. Arabinose reductase, EC 1.1.1.2, 1.1.1.21
   L-Arabinose + H+ + NADPH → L Arabinitol + NADP+  (cytosol)
   Genes: k141_1119_2 or k141_1393_21 or k141_76_93

Urea cycle/amino group metabolism
1. Arginase, EC 3.5.3.1
   L-Arginine + H2O → Ornithine + Urea  (cytosol)
   Genes: k141_76_36

ROS Detoxification
1. Catalase, EC 1.11.1.21, 1.11.1.6
   2 Hydrogen peroxide → 2 H2O + O2  (cytosol)
   Genes: k141_76_118
2. Superoxide dismutase, EC 1.15.1.1
   2 H+ + 2 Superoxide anion → Hydrogen peroxide + O2  (cytosol)
   Genes: k141_1095_2 or k141_893_45

Other function
1. Choline dehydrogenase  FAD dependent, EC 1.1.99.1
   Choline + FAD → Betaine aldehyde + FADH2  (cytosol)
   Genes: k141_1261_40

Alternate Carbon and Nitrogen source, Ectoine Metabolism
1. DABA aminotransferase
   L-2,4-Diaminobutanoate + 2-Oxoglutarate + H+ ⇌ L-Aspartate 4-semialdehyde + L-Glutamate  (cytosol)
   Genes: k141_1281_1

One carbon pool by folate
1. Dihydrofolate reductase (NAD+), EC 1.5.1.3
   7,8-Dihydrofolate + H+ + NADH → NAD+ + 5,6,7,8-Tetrahydrofolate  (cytosol)
   Genes: k141_632_2 or k141_778_168 or k141_778_169
2. FGFT_1
   N1-(5-Phospho-D-ribosyl)glycinamide + H2O + 5,10-Methenyltetrahydrofolate → N2-Formyl-N1-(5-phospho-D-ribosyl)glycinamide + 2 H+ + 5,6,7,8-Tetrahydrofolate  (cytosol)
   Genes: k141_1216_5

UTP/CTP de novo Synthesis
1. DHORD3, EC 1.3.3.1
   (S)-Dihydroorotate + Menaquinone 6 → Menaquinol 6 + Orotate  (cytosol)
   Genes: k141_823_2

Pyrimidine Biosynthesis
1. Dihydoorotic acid dehydrogenase, EC 1.3.1.14
   NADH + Orotate + H+ → (S)-Dihydroorotate + NAD+  (cytosol)
   Genes: k141_1138_42

Methionine Salvage
1. Enolase-phosphatase E1, EC 3.1.3.77
   2,3-diketo-5-methylthio-1-phosphopentane + H2O → 1,2-Dihydroxy-5-(methylthio)pent-1-en-3-one + Phosphate  (cytosol)

Methane metabolism
1. Formate dehydrogenase, EC 1.2.1.2
   Formate + NAD+ → CO2 + NADH  (cytosol)
   Genes: k141_1202_1 or k141_172_1 or k141_316_1 or k141_703_2 or k141_769_84 or k141_76_83 or k141_778_122 or (k141_1353_1 and k141_1423_1) or (k141_316_1 and k141_654_105)

Phosphate and sulfur
1. FMN dependent monooxygenase  hexanesulfonate
   Flavin mononucleotide reduced C17H21N4O9P + Hexanesulfonate + O2 → FMN C17H19N4O9P + H2O + H+ + Hexanal + Sulfite  (cytosol)
2. FMN dependent monooxygenase  taurine
   Flavin mononucleotide reduced C17H21N4O9P + O2 + Taurine → Aminoacetaldehyde C2H5NO + FMN C17H19N4O9P + H2O + H+ + Sulfite  (cytosol)

Cholesterol metabolism
1. Farnesyltranstransferase, EC 2.5.1.29
   Farnesyl diphosphate + Isopentenyl diphosphate → Geranylgeranyl diphosphate + Diphosphate  (cytosol)
   Genes: k141_1216_36 or k141_1262_5 or k141_1352_79 or k141_687_4 or k141_974_45
2. Hydroxymethylglutaryl CoA synthase, EC 2.3.3.10
   Acetoacetyl-CoA + Acetyl-CoA + H2O → CoA + H+ + Hydroxymethylglutaryl CoA  (cytosol)

Glucan Metabolism
1. Glucan hydrolysis by beta-1,4- and beta-1,3 glucosidase
   Beta-1,3/1,4-glucan (Barley, n=4, Glc beta1->3,4 Glc) + 3 H2O → 4 D-Glucose  (cytosol)
   Genes: k141_1248_188
2. Glucan hydrolysis by beta-1,4- and beta-1,3 glucosidase
   Beta-1,3/1,4-glucan (Barley, n=6, Glc beta1->3,4 Glc) + 5 H2O → 6 D-Glucose  (cytosol)
   Genes: k141_1248_188

Hydrogen production
1. Bidirectional [NiFe] Hydrogenase, EC 1.12.1.3, 1.12.1.5
   H+ + NADPH ⇌ Hydrogen + NADP+  (cytosol)
   Genes: k141_654_104 and k141_654_105 and k141_654_113

Phenylacetyl-CoA pathway
1. 3-hydroxyadipyl-CoA dehydrogenase
   (3S)-3-Hydroxyadipyl-CoA → Hydrogen + 3-Oxoadipyl-CoA  (cytosol)
   Genes: k141_1124_1

Teichoic acid biosynthesis
1. Trans-hexaprenyltranstransferase, EC 2.5.1.-
   All trans Hexaprenyl diphosphate + Isopentenyl diphosphate → All-trans-Heptaprenyl diphosphate + Diphosphate  (cytosol)
   Genes: k141_1216_36 or k141_974_45

Sulfite metabolism
1. 3-Mercaptopyruvate:Cyanide Sulfurtransferase
   Mercaptopyruvate + Sulfite → Pyruvate + Thiosulfate  (cytosol)

Citrate cycle (TCA cycle)
1. Isocitrate dehydrogenase (NAD), EC 1.1.1.286, 1.1.1.41
   Isocitrate + NAD+ ⇌ 2-Oxoglutarate + CO2 + NADH  (cytosol)
   Genes: k141_1352_177

Fatty acid elongation
1. B-ketoacyl synthetase (palmitate, n-C16:0), EC 2.3.1.41, 2.3.1.85
   Acetyl-CoA + 20 H+ + 7 Malonyl CoA + 14 NADPH → 7 CO2 + 8 CoA + 6 H2O + Hexadecanoate (n-C16:0) + 14 NADP+  (cytosol)
   Genes: (k141_1248_272 and k141_1445_6) or (k141_1248_270 and k141_1248_271 and k141_1248_272 and k141_1426_4) or (k141_1248_270 and k141_1248_271 and k141_1248_272 and k141_1248_273 and k141_1445_6)

Laminarine Metabolism
1. Laminaribiase
   H2O + Laminaribiose → 2 D-Glucose  (cytosol)
   Genes: k141_1248_188

Photosynthesis
1. Mehler reaction, EC 1.6.3.2
   H+ + NADPH + 0.5 O2 → H2O + NADP+  (cytosol)
   Genes: k141_778_120

Inositol phosphate metabolism
1. Myo Inositol 1 phosphate synthase, EC 5.5.1.4
   D-Glucose 6-phosphate → 1D-myo-Inositol 1-phosphate  (cytosol)

Channel-type facilitator
1. Nitrite transport, extracellular
   Nitrite [cytosol] ⇌ Nitrite [extracellular space]
   Genes: k141_1138_30 or k141_778_218
2. Cation Diffusion Facilitator (Cdf) Tcdb:2.A.4.2.3
   Zinc [extracellular space] → Zinc [cytosol]
   Genes: k141_1248_191 or k141_452_2 or k141_769_78 or k141_778_48 or k141_868_168

beta-Alanine metabolism
1. Nalpha-(beta-alanyl)-L-histidine hydrolase IR
   L-Carnosine + H2O → Beta-Alanine + L-Histidine  (cytosol)
   Genes: k141_604_65

Other
1. Ammomnium proton dissociation
   H+ + Ammonia ⇌ Ammonium  (cytosol)
   Genes: none (spontaneous)

Biomass and maintenance functions
1. Nucleoside-triphosphatase (ATP), EC 3.6.1.15, 3.6.1.3, 3.6.1.5, 3.6.1.8, 3.6.3.1, 3.6.3.10, 3.6.3.11, 3.6.3.12, 3.6.3.14, 3.6.3.15, 3.6.3.16, 3.6.3.17, 3.6.3.18, 3.6.3.19, 3.6.3.2, 3.6.3.20, 3.6.3.21, 3.6.3.22, 3.6.3.23, 3.6.3.24, 3.6.3.25, 3.6.3.26, 3.6.3.27, 3.6.3.28, 3.6.3.29, 3.6.3.3, 3.6.3.30, 3.6.3.31, 3.6.3.32, 3.6.3.33, 3.6.3.34, 3.6.3.35, 3.6.3.36, 3.6.3.37, 3.6.3.38, 3.6.3.39, 3.6.3.4, 3.6.3.40, 3.6.3.41, 3.6.3.42, 3.6.3.43, 3.6.3.44, 3.6.3.46, 3.6.3.47, 3.6.3.48, 3.6.3.49, 3.6.3.5, 3.6.3.50, 3.6.3.51, 3.6.3.52, 3.6.3.53, 3.6.3.54, 3.6.3.6, 3.6.3.7, 3.6.3.8, 3.6.3.9, 3.6.4.1, 3.6.4.10, 3.6.4.11, 3.6.4.12, 3.6.4.13, 3.6.4.2, 3.6.4.3, 3.6.4.4, 3.6.4.5, 3.6.4.6, 3.6.4.7, 3.6.4.8, 3.6.4.9
   ATP + H2O → ADP + H+ + Phosphate  (cytosol)
   Genes: k141_139_7 or k141_1453_2 or k141_778_110
2. ATP maintenance requirement, EC 3.6.1.15, 3.6.1.3, 3.6.1.5
   ATP + H2O → ADP + H+ + Phosphate  (cytosol)

Lysine degradation
1. OGDE1
   2 Oxoadipate + Lipoamide + H+ → S-Glutaryldihydrolipoamide + CO2  (cytosol)
   Genes: k141_474_2

Ubiquinone and other terpenoid-quinone biosynthesis
1. R05611
   All-trans-Heptaprenyl diphosphate + Isopentenyl diphosphate → All-trans-Octaprenyl diphosphate + Diphosphate  (cytosol)
   Genes: k141_1216_36 or k141_974_45

ORN transport
1. Ornithine transport via ABC system, EC 3.6.3.21
   ATP [cytosol] + H2O [cytosol] + Ornithine [extracellular space] → ADP [cytosol] + H+ [cytosol] + Ornithine [cytosol] + Phosphate [cytosol]
   Genes: k141_762_51

Porphyrin and chlorophyll metabolism
1. PC2DHG
   Dihydrosirohydrochlorin + NADP+ → H+ + NADPH + Sirohydrochlorin  (cytosol)
   Genes: k141_1287_5

Gluconeogenesis
1. Pyruvate dehydrogenase (lipoamide), EC 1.2.4.1
   H+ + Lipoamide + Pyruvate → S-Acetyldihydrolipoamide + CO2  (cytosol)
   Genes: k141_430_1
2. Pyruvate dehydrogenase (dihydrolipoamide) reversible, EC 2.3.1.12, 2.3.1.168
   S-Acetyldihydrolipoamide + CoA ⇌ Acetyl-CoA + Dihydrolipoamide  (cytosol)
   Genes: k141_619_1

Phenylalanine metabolism
1. L-Phenylalanine carboxy-lyase, EC 4.1.1.28, 4.1.1.53
   H+ + L-Phenylalanine → CO2 + Phenethylamine  (cytosol)
   Genes: k141_76_33
2. Phenethylamine oxidase, EC 1.4.3.21, 1.4.3.22, 1.4.3.4, 1.4.3.6
   H2O + O2 + Phenethylamine → Hydrogen peroxide + Ammonium + Phenylacetaldehyde  (cytosol)
   Genes: k141_114_2

Aromatic Compounds Degradation, Phenylacetyl CoA Catabolom
1. Phenethylamine pqq  oxidoreductase  deaminating
   H2O + Phenethylamine + Pyrroloquinoline-quinone → Ammonium + Phenylacetaldehyde + Reduced pyrroloquinoline-quinone  (periplasm)

Phosphonate and phosphate metabolism
1. PHHL2
   Phosphonoacetaldehyde + H2O + H+ + NAD+ → NADH + Phosphonoacetate  (cytosol)
   Genes: k141_778_47
2. PHHL
   H2O + Phosphonoacetate ⇌ Acetate + 3 H+ + Phosphate  (cytosol)
   Genes: k141_113_52

CoA Biosynthesis
1. 4'-Phosphopantothenate:L-cysteine ligase, EC 6.3.2.5
   D-4'-Phosphopantothenate + ATP + L-Cysteine → N-((R)-4-Phosphopantothenoyl)-L-cysteine + AMP + H+ + Diphosphate  (cytosol)
   Genes: k141_551_25

Translation
1. Pseudouridylate synthase
   Alpha-D-Ribose 5-phosphate + Uracil → H2O + Pseudouridine 5 phosphate  (cytosol)
   Genes: k141_737_2

Vitamin B6 metabolism
1. Pyridoxine oxidase, EC 1.1.3.12, 1.4.3.5
   O2 + Pyridoxine → Hydrogen peroxide + Pyridoxal  (cytosol)
2. Pyridoxine:NADP+ 4-oxidoreductase, EC 1.1.1.65
   H+ + NADPH + Pyridoxal → NADP+ + Pyridoxine  (cytosol)
   Genes: k141_76_90

Raffinose Metabolism
1. Raffinose hydrolyzing enzyme, EC 3.2.1.26
   H2O + Raffinose → D-Fructose + Melibiose  (cytosol)
   Genes: k141_654_128 or k141_822_81

Alternate Carbon source
1. Raffinose hydrolase, EC 3.2.1.26
   H2O + Raffinose → D-Fructose + Melibiose  (periplasm)
   Genes: k141_822_81

Glycogen and sucrose metabolism
1. Sucrose-phosphate phosphatase, EC 3.1.3.24
   H2O + Sucrose 6-phosphate → Phosphate + Sucrose  (cytosol)
   Genes: k141_1216_37

FUM transport
1. Succinate:fumarate antiporter
   Fumarate [extracellular space] + Succinate [cytosol] ⇌ Fumarate [cytosol] + Succinate [extracellular space]
   Genes: k141_156_2

Thiamine metabolism
1. Thiamine diphosphokinase, EC 2.7.6.2
   ATP + Thiamin → AMP + H+ + Thiamine diphosphate  (cytosol)
   Genes: k141_778_108

Aminosugar metabolism
1. UDP-N-acetyl-D-glucosamine 2-epimerase (Hydrolysis), EC 3.2.1.183, 5.1.3.14, 5.1.3.7
   H2O + UDP-N-acetyl-D-glucosamine ⇌ N-Acetyl-D-mannosamine + H+ + UDP  (cytosol)
   Genes: k141_752_24 or k141_812_2
2. UDP-N-acetylglucosamine 4-epimerase, EC 5.1.3.2, 5.1.3.7
   UDP-N-acetyl-D-glucosamine ⇌ UDP-N-acetyl-D-galactosamine  (cytosol)
   Genes: k141_261_1 or k141_812_2

Amino sugar and nucleotide sugar metabolism
1. UAGHD
   H+ + NADH + UDP-N-acetyl-3-O-(1-carboxyvinyl)-D-glucosamine → NAD+ + UDP-N-acetylmuramate  (cytosol)
   Genes: k141_141_4

Peptidoglycan Metabolism
1. UDP-N-acetylglucosamine-N-acetylmuramyl-(pentapeptide)pyrophosphoryl-undecaprenol N-acetylglucosamine transferase, EC 2.4.1.227
   Undecaprenyl-diphospho-N-acetylmuramoyl-L-alanyl-gamma-D-glutamyl-L-lysyl-D-alanyl-D-alanine + UDP-N-acetyl-D-glucosamine → H+ + Undecaprenyl-diphospho-N-acetylmuramoyl-(N-acetylglucosamine)-L-alanyl-gamma-D-glutamyl-L-lysyl-D-alanyl-D-alanine + UDP  (cytosol)
   Genes: k141_141_5

UREA CYCLE
1. Urease, EC 3.5.1.5
   H2O + 2 H+ + Urea → CO2 + 2 Ammonium  (cytosol)
   Genes: k141_221_2